One subsystem of Treg_SpecificModel_matlab (HelikarLab/COMO), a genome-scale metabolic model of Homo sapiens: 1582 reactions and 213 genes (part 10 of 12).

- Sm (D18:1/15:0), Sphingomyelin [cytoplasm] → Sm (D18:1/15:0), Sphingomyelin [extracellular]. Transport of Sphingomyelin (D18:1/15:0), no gene assigned. When situated in a membrane, sphingolipids first of all can diffuse as monomers in four directions. If we do not take into account the motions of the entire molecule that do not result in transport, like the rotation around their longitudinal axis and the wobble (279), sphingolipids can diffuse laterally in the two-dimensional plane of the membrane
- ATP [cytoplasm] + H2O [cytoplasm] + Sm (D18:1/16:0), Sphingomyelin [cytoplasm] → ADP [cytoplasm] + H+ [cytoplasm] + Orthophosphate [cytoplasm] + Sm (D18:1/16:0), Sphingomyelin [extracellular]. Transport of Sphingomyelin (D18:1/16:0), Active Transport (EC 3.6.3.44), encoded by ABCB1 or ABCC1. When situated in a membrane, sphingolipids first of all can diffuse as monomers in four directions. If we do not take into account the motions of the entire molecule that do not result in transport, like the rotation around their longitudinal axis and the wobble (279), sphingolipids can diffuse laterally in the two-dimensional plane of the membrane
- Sm (D18:1/16:0), Sphingomyelin [cytoplasm] → Sm (D18:1/16:0), Sphingomyelin [extracellular]. Transport of Sphingomyelin (D18:1/16:0), no gene assigned. When situated in a membrane, sphingolipids first of all can diffuse as monomers in four directions. If we do not take into account the motions of the entire molecule that do not result in transport, like the rotation around their longitudinal axis and the wobble (279), sphingolipids can diffuse laterally in the two-dimensional plane of the membrane
- ATP [cytoplasm] + H2O [cytoplasm] + Sm (D18:1/16:1), Sphingomyelin [cytoplasm] → ADP [cytoplasm] + H+ [cytoplasm] + Orthophosphate [cytoplasm] + Sm (D18:1/16:1), Sphingomyelin [extracellular]. Transport of Sphingomyelin (D18:1/16:1), Active Transport (EC 3.6.3.44), encoded by ABCB1 or ABCC1. When situated in a membrane, sphingolipids first of all can diffuse as monomers in four directions. If we do not take into account the motions of the entire molecule that do not result in transport, like the rotation around their longitudinal axis and the wobble (279), sphingolipids can diffuse laterally in the two-dimensional plane of the membrane
- Sm (D18:1/16:1), Sphingomyelin [cytoplasm] → Sm (D18:1/16:1), Sphingomyelin [extracellular]. Transport of Sphingomyelin (D18:1/16:1), no gene assigned. When situated in a membrane, sphingolipids first of all can diffuse as monomers in four directions. If we do not take into account the motions of the entire molecule that do not result in transport, like the rotation around their longitudinal axis and the wobble (279), sphingolipids can diffuse laterally in the two-dimensional plane of the membrane
- ATP [cytoplasm] + H2O [cytoplasm] + Sm (D18:1/17:0), Sphingomyelin [cytoplasm] → ADP [cytoplasm] + H+ [cytoplasm] + Orthophosphate [cytoplasm] + Sm (D18:1/17:0), Sphingomyelin [extracellular]. Transport of Sphingomyelin (D18:1/17:0), Active (EC 3.6.3.44), encoded by ABCB1 or ABCC1. When situated in a membrane, sphingolipids first of all can diffuse as monomers in four directions. If we do not take into account the motions of the entire molecule that do not result in transport, like the rotation around their longitudinal axis and the wobble (279), sphingolipids can diffuse laterally in the two-dimensional plane of the membrane
- Sm (D18:1/17:0), Sphingomyelin [cytoplasm] → Sm (D18:1/17:0), Sphingomyelin [extracellular]. Transport of Sphingomyelin (D18:1/17:0), no gene assigned. When situated in a membrane, sphingolipids first of all can diffuse as monomers in four directions. If we do not take into account the motions of the entire molecule that do not result in transport, like the rotation around their longitudinal axis and the wobble (279), sphingolipids can diffuse laterally in the two-dimensional plane of the membrane
- ATP [cytoplasm] + H2O [cytoplasm] + Sm (D18:1/18:0), Sphingomyelin [cytoplasm] → ADP [cytoplasm] + H+ [cytoplasm] + Orthophosphate [cytoplasm] + Sm (D18:1/18:0), Sphingomyelin [extracellular]. Transport of Sphingomyelin (D18:1/18:0), Active (EC 3.6.3.44), encoded by ABCB1 or ABCC1. When situated in a membrane, sphingolipids first of all can diffuse as monomers in four directions. If we do not take into account the motions of the entire molecule that do not result in transport, like the rotation around their longitudinal axis and the wobble (279), sphingolipids can diffuse laterally in the two-dimensional plane of the membrane
- Sm (D18:1/18:0), Sphingomyelin [cytoplasm] → Sm (D18:1/18:0), Sphingomyelin [extracellular]. Transport of Sphingomyelin (D18:1/18:0), no gene assigned. When situated in a membrane, sphingolipids first of all can diffuse as monomers in four directions. If we do not take into account the motions of the entire molecule that do not result in transport, like the rotation around their longitudinal axis and the wobble (279), sphingolipids can diffuse laterally in the two-dimensional plane of the membrane
- ATP [cytoplasm] + H2O [cytoplasm] + Sm (D18:1/18:1), Sphingomyelin [cytoplasm] → ADP [cytoplasm] + H+ [cytoplasm] + Orthophosphate [cytoplasm] + Sm (D18:1/18:1), Sphingomyelin [extracellular]. Transport of Sphingomyelin (D18:1/18:1), Active (EC 3.6.3.44), encoded by ABCB1 or ABCC1. When situated in a membrane, sphingolipids first of all can diffuse as monomers in four directions. If we do not take into account the motions of the entire molecule that do not result in transport, like the rotation around their longitudinal axis and the wobble (279), sphingolipids can diffuse laterally in the two-dimensional plane of the membrane
- Sm (D18:1/18:1), Sphingomyelin [cytoplasm] → Sm (D18:1/18:1), Sphingomyelin [extracellular]. Transport of Sphingomyelin (D18:1/18:1), no gene assigned. When situated in a membrane, sphingolipids first of all can diffuse as monomers in four directions. If we do not take into account the motions of the entire molecule that do not result in transport, like the rotation around their longitudinal axis and the wobble (279), sphingolipids can diffuse laterally in the two-dimensional plane of the membrane
- ATP [cytoplasm] + H2O [cytoplasm] + Sm (D18:1/20:0), Sphingomyelin [cytoplasm] → ADP [cytoplasm] + H+ [cytoplasm] + Orthophosphate [cytoplasm] + Sm (D18:1/20:0), Sphingomyelin [extracellular]. Transport of Sphingomyelin (D18:1/20:0), Active (EC 3.6.3.44), encoded by ABCB1 or ABCC1. When situated in a membrane, sphingolipids first of all can diffuse as monomers in four directions. If we do not take into account the motions of the entire molecule that do not result in transport, like the rotation around their longitudinal axis and the wobble (279), sphingolipids can diffuse laterally in the two-dimensional plane of the membrane
- Sm (D18:1/20:0), Sphingomyelin [cytoplasm] → Sm (D18:1/20:0), Sphingomyelin [extracellular]. Transport of Sphingomyelin (D18:1/20:0), no gene assigned. When situated in a membrane, sphingolipids first of all can diffuse as monomers in four directions. If we do not take into account the motions of the entire molecule that do not result in transport, like the rotation around their longitudinal axis and the wobble (279), sphingolipids can diffuse laterally in the two-dimensional plane of the membrane
- ATP [cytoplasm] + H2O [cytoplasm] + Sm (D18:1/20:1), Sphingomyelin [cytoplasm] → ADP [cytoplasm] + H+ [cytoplasm] + Orthophosphate [cytoplasm] + Sm (D18:1/20:1), Sphingomyelin [extracellular]. Transport of Sphingomyelin (D18:1/20:1), Active (EC 3.6.3.44), encoded by ABCB1 or ABCC1. When situated in a membrane, sphingolipids first of all can diffuse as monomers in four directions. If we do not take into account the motions of the entire molecule that do not result in transport, like the rotation around their longitudinal axis and the wobble (279), sphingolipids can diffuse laterally in the two-dimensional plane of the membrane
- Sm (D18:1/20:1), Sphingomyelin [cytoplasm] → Sm (D18:1/20:1), Sphingomyelin [extracellular]. Transport of Sphingomyelin (D18:1/20:1), no gene assigned. When situated in a membrane, sphingolipids first of all can diffuse as monomers in four directions. If we do not take into account the motions of the entire molecule that do not result in transport, like the rotation around their longitudinal axis and the wobble (279), sphingolipids can diffuse laterally in the two-dimensional plane of the membrane
- ATP [cytoplasm] + H2O [cytoplasm] + Sm (D18:1/21:0), Sphingomyelin [cytoplasm] → ADP [cytoplasm] + H+ [cytoplasm] + Orthophosphate [cytoplasm] + Sm (D18:1/21:0), Sphingomyelin [extracellular]. Transport of Sphingomyelin (D18:1/21:0), Active (EC 3.6.3.44), encoded by ABCB1 or ABCC1. When situated in a membrane, sphingolipids first of all can diffuse as monomers in four directions. If we do not take into account the motions of the entire molecule that do not result in transport, like the rotation around their longitudinal axis and the wobble (279), sphingolipids can diffuse laterally in the two-dimensional plane of the membrane
- Sm (D18:1/21:0), Sphingomyelin [cytoplasm] → Sm (D18:1/21:0), Sphingomyelin [extracellular]. Transport of Sphingomyelin (D18:1/21:0), no gene assigned. When situated in a membrane, sphingolipids first of all can diffuse as monomers in four directions. If we do not take into account the motions of the entire molecule that do not result in transport, like the rotation around their longitudinal axis and the wobble (279), sphingolipids can diffuse laterally in the two-dimensional plane of the membrane
- ATP [cytoplasm] + H2O [cytoplasm] + Sm (D18:1/22:0), Sphingomyelin [cytoplasm] → ADP [cytoplasm] + H+ [cytoplasm] + Orthophosphate [cytoplasm] + Sm (D18:1/22:0), Sphingomyelin [extracellular]. Transport of Sphingomyelin (D18:1/22:0), Active Transport (EC 3.6.3.44), encoded by ABCB1 or ABCC1. When situated in a membrane, sphingolipids first of all can diffuse as monomers in four directions. If we do not take into account the motions of the entire molecule that do not result in transport, like the rotation around their longitudinal axis and the wobble (279), sphingolipids can diffuse laterally in the two-dimensional plane of the membrane
- Sm (D18:1/22:0), Sphingomyelin [cytoplasm] → Sm (D18:1/22:0), Sphingomyelin [extracellular]. Transport of Sphingomyelin (D18:1/22:0), no gene assigned. When situated in a membrane, sphingolipids first of all can diffuse as monomers in four directions. If we do not take into account the motions of the entire molecule that do not result in transport, like the rotation around their longitudinal axis and the wobble (279), sphingolipids can diffuse laterally in the two-dimensional plane of the membrane
- ATP [cytoplasm] + H2O [cytoplasm] + Sm (D18:1/22:1), Sphingomyelin [cytoplasm] → ADP [cytoplasm] + H+ [cytoplasm] + Orthophosphate [cytoplasm] + Sm (D18:1/22:1), Sphingomyelin [extracellular]. Transport of Sphingomyelin (D18:1/22:1), Active (EC 3.6.3.44), encoded by ABCB1 or ABCC1. When situated in a membrane, sphingolipids first of all can diffuse as monomers in four directions. If we do not take into account the motions of the entire molecule that do not result in transport, like the rotation around their longitudinal axis and the wobble (279), sphingolipids can diffuse laterally in the two-dimensional plane of the membrane
- Sm (D18:1/22:1), Sphingomyelin [cytoplasm] → Sm (D18:1/22:1), Sphingomyelin [extracellular]. Transport of Sphingomyelin (D18:1/22:1), no gene assigned. When situated in a membrane, sphingolipids first of all can diffuse as monomers in four directions. If we do not take into account the motions of the entire molecule that do not result in transport, like the rotation around their longitudinal axis and the wobble (279), sphingolipids can diffuse laterally in the two-dimensional plane of the membrane
- ATP [cytoplasm] + H2O [cytoplasm] + Sm (D18:1/23:0), Sphingomyelin [cytoplasm] → ADP [cytoplasm] + H+ [cytoplasm] + Orthophosphate [cytoplasm] + Sm (D18:1/23:0), Sphingomyelin [extracellular]. Transport of Sphingomyelin (D18:1/23:0), Active (EC 3.6.3.44), encoded by ABCB1 or ABCC1. When situated in a membrane, sphingolipids first of all can diffuse as monomers in four directions. If we do not take into account the motions of the entire molecule that do not result in transport, like the rotation around their longitudinal axis and the wobble (279), sphingolipids can diffuse laterally in the two-dimensional plane of the membrane
- Sm (D18:1/23:0), Sphingomyelin [cytoplasm] → Sm (D18:1/23:0), Sphingomyelin [extracellular]. Transport of Sphingomyelin (D18:1/23:0), no gene assigned. When situated in a membrane, sphingolipids first of all can diffuse as monomers in four directions. If we do not take into account the motions of the entire molecule that do not result in transport, like the rotation around their longitudinal axis and the wobble (279), sphingolipids can diffuse laterally in the two-dimensional plane of the membrane
- ATP [cytoplasm] + H2O [cytoplasm] + Sm (D18:0/24:0), Sphingomyelin [cytoplasm] → ADP [cytoplasm] + H+ [cytoplasm] + Orthophosphate [cytoplasm] + Sm (D18:0/24:0), Sphingomyelin [extracellular]. Transport of Sphingomyelin (D18:0/24:0), Active Transport (EC 3.6.3.44), encoded by ABCB1 or ABCC1. When situated in a membrane, sphingolipids first of all can diffuse as monomers in four directions. If we do not take into account the motions of the entire molecule that do not result in transport, like the rotation around their longitudinal axis and the wobble (279), sphingolipids can diffuse laterally in the two-dimensional plane of the membrane
- Sm (D18:0/24:0), Sphingomyelin [cytoplasm] → Sm (D18:0/24:0), Sphingomyelin [extracellular]. Transport of Sphingomyelin (D18:0/24:0), no gene assigned. When situated in a membrane, sphingolipids first of all can diffuse as monomers in four directions. If we do not take into account the motions of the entire molecule that do not result in transport, like the rotation around their longitudinal axis and the wobble (279), sphingolipids can diffuse laterally in the two-dimensional plane of the membrane
- ATP [cytoplasm] + H2O [cytoplasm] + Sm (D18:0/25:0), Sphingomyelin [cytoplasm] → ADP [cytoplasm] + H+ [cytoplasm] + Orthophosphate [cytoplasm] + Sm (D18:0/25:0), Sphingomyelin [extracellular]. Transport of Sphingomyelin (D18:0/25:0), Active Transport (EC 3.6.3.44), encoded by ABCB1 or ABCC1. When situated in a membrane, sphingolipids first of all can diffuse as monomers in four directions. If we do not take into account the motions of the entire molecule that do not result in transport, like the rotation around their longitudinal axis and the wobble (279), sphingolipids can diffuse laterally in the two-dimensional plane of the membrane
- Sm (D18:0/25:0), Sphingomyelin [cytoplasm] → Sm (D18:0/25:0), Sphingomyelin [extracellular]. Transport of Sphingomyelin (D18:0/25:0), no gene assigned. When situated in a membrane, sphingolipids first of all can diffuse as monomers in four directions. If we do not take into account the motions of the entire molecule that do not result in transport, like the rotation around their longitudinal axis and the wobble (279), sphingolipids can diffuse laterally in the two-dimensional plane of the membrane
- Sphingomyelin [Golgi] → Sphingomyelin [extracellular]. Vesicle Transport of Sphingomyelin from Golgi to Extracellular, no gene assigned.
- ATP [cytoplasm] + H2O [cytoplasm] + Sphingosine 1-Phosphate [cytoplasm] → ADP [cytoplasm] + H+ [cytoplasm] + Orthophosphate [cytoplasm] + Sphingosine 1-Phosphate [extracellular]. Export Mediated by ATP Binding Cassette (ABC) Transporters (EC 3.6.3.44), encoded by ABCC1 or ABCA1. evidenced in mast cells (ABCC1), astrocytes (ABCA1), endothelial cells (ABCA1 & ABCC1) but not in erythrocytes
- Sphingosine 1-Phosphate [cytoplasm] ⇌ Sphingosine 1-Phosphate [extracellular]. Sphingosine-1-phosphate transport, no gene assigned. PMID 10751414. unknown mechanism, however sphs1p is known to have intracellular and extracellular activity and signal transduction functions (PMID: 10751414). NJ
- H+ [cytoplasm] + Spermine [extracellular] ⇌ H+ [extracellular] + Spermine [cytoplasm]. SPRMt2r, no gene assigned. taken from RBC model
- Spermine [extracellular] ⇌ Spermine [cytoplasm]. SPRMTDe, encoded by SLC22A1. polyamines are taken up by diffusion process, although specific carriers and para-cellular transport has also been documented.
- Squalene [cytoplasm] → Squalene [extracellular]. Transport of Squalene, Extracellular Space, within Chylomicron, no gene assigned. Lipids, retinyl palmitate, squalene and non-cholesterol sterols were measured at baseline and after 3, 4, 6, 9, 12 and 24 h postprandially in plasma, chylomicron, VLDL and VLDL bottom and, in six randomly chosen subjects, also in IDL, LDL and HDL. In the fasting samples, squalene was mainly transported in LDL and HDL, whereas in squalene-supplemented postprandium most of squalene was carried in the triglyceride-rich lipoproteins. Postprandial squalene and retinyl palmitate curves closely resembled each other. After the squalene-enriched dietary fat load, squalene was significantly increased co
- Sialyl-Tn Antigen [Golgi] → Sialyl-Tn Antigen [extracellular]. Stn Antigen (Mucin O-Glycan) Export, no gene assigned. Systematic prediction of health-relevant human-microbial co-metabolism through a computational framework
- Suberic Acid [cytoplasm] ⇌ Suberic Acid [extracellular]. Transport of Suberic Acid by Diffusion, no gene assigned. simple diffusion of fatty acids freely across membranes
- Suberyl-Glycine [cytoplasm] → Suberyl-Glycine [extracellular]. Transport of Suberyl-Glycine, no gene assigned. no evidence found for such reaction, but detected in urine (HMDB00953)
- Succinylacetone [cytoplasm] → Succinylacetone [extracellular]. Transport of Succinylacetone, no gene assigned. succinylacetone has been proposed as the presumed toxin in tyrosinemia because of its sturctural similarity to maleic acid. Normal rats injected with this compound develop proteinuria, glucosuria, and aminoaciduira. Renal tubules incubated with succinylacetone have reduced amino acid, sugar, and phosphate transport, ATP levels and o2 consumption. succinylacetone inhibits renal brush-border membrane transport and alters membrane fluidity. thus, succinylacetone may be the cause of fanconi syndrome in tyrosinemia.
- Succinic Semialdehyde [cytoplasm] ⇌ Succinic Semialdehyde [extracellular]. Transport of Succinic Semialdehyde, Extracellular Space, no gene assigned. No evidence found for such reaction, so diffusion assumed.
- D-Tagatose [extracellular] → D-Tagatose [cytoplasm]. D-tagatose uptake via diffusion, no gene assigned.
- Triglyceride [extracellular] ⇌ Triglyceride [cytoplasm]. Triacylglycerol Transport, no gene assigned.
- Paclitaxel [extracellular] ⇌ Paclitaxel [cytoplasm]. Xenobiotic transport, no gene assigned. unknown mechanism, related cyp P450 metabolism reactions NJ
- Thiocyanate [cytoplasm] → Thiocyanate [extracellular]. Thiocyanate transport via diffusion (cytosol to extracellular), no gene assigned. PMID 6351723. thiocyanate is found excreted in urine (PMID: 6351723)  MM
- ATP [cytoplasm] + H2O [cytoplasm] + Cia-5,8, Tetradecadienoic Acid [cytoplasm] → ADP [cytoplasm] + H+ [cytoplasm] + Orthophosphate [cytoplasm] + Cia-5,8, Tetradecadienoic Acid [extracellular]. Transport of Cis-5, 8-Tetradecadienoic Acid, Active Transport, no gene assigned. energy required for efflux of long chain fatty acids. We surmised that E. coli already possesses the ability to secrete FFA via native drug efflux pumps or other transport machinery and sought to identify the genes responsible in this study such that they could be overexpressed to allow improved production of FFA.
- Cia-5,8, Tetradecadienoic Acid [cytoplasm] ⇌ Cia-5,8, Tetradecadienoic Acid [extracellular]. Transport of Cis-5, 8-Tetradecadienoic Acid, Diffusion, no gene assigned. no evidence for such reaction,diffusion is assumed.
- 5,6,7,8-Tetrahydrobiopterin [cytoplasm] ⇌ 5,6,7,8-Tetrahydrobiopterin [extracellular]. Transport of 5,6,7,8-Tetrahydrobiopterin, no gene assigned. curation of Harvey. Addition of new rxns to Recon for enabling accurate whole-body physiology. Genes/proteins for the metabolic reactions occurance in the respective organ come from Human proteome data by Kim et al. Corresponding metabolites needed to be mentioned with transport reactions.
- ATP [cytoplasm] + H2O [cytoplasm] + 3Alpha,7Alpha,12Alpha-Trihydroxy-5Beta-Cholestanoate [cytoplasm] → ADP [cytoplasm] + H+ [cytoplasm] + Orthophosphate [cytoplasm] + 3Alpha,7Alpha,12Alpha-Trihydroxy-5Beta-Cholestanoate [extracellular]. Transport of 3Alpha, 7Alpha, 12Alpha-Trihydroxy-5Beta-Cholestanoate, Active Transport, encoded by ABCB11 or ABCC3 or ABCC11.
- Sodium [cytoplasm] + 3Alpha,7Alpha,12Alpha-Trihydroxy-5Beta-Cholestanoate [cytoplasm] ⇌ Sodium [extracellular] + 3Alpha,7Alpha,12Alpha-Trihydroxy-5Beta-Cholestanoate [extracellular]. Transport of 3Alpha, 7Alpha, 12Alpha-Trihydroxy-5Beta-Cholestanoate, Sodium Symport, encoded by SLC10A1.
- H+ [extracellular] ⇌ H+ [cytoplasm]. The, no gene assigned. taken from RBC model
- ATP [cytoplasm] + H2O [cytoplasm] + 7Z,10Z-Hexadecadienoic Acid [cytoplasm] → ADP [cytoplasm] + H+ [cytoplasm] + Orthophosphate [cytoplasm] + 7Z,10Z-Hexadecadienoic Acid [extracellular]. Transport of 7Z, 10Z-Hexadecadienoic Acid into Extracellular Space, no gene assigned. ABC transport for very long chain fatty acids
- Thiamin Monophosphate [extracellular] ⇌ Thiamin Monophosphate [cytoplasm]. Thiamine monophosphate transport (passive - red blood cell), no gene assigned. taken from RBC model
- H+ [extracellular] + Threonyl-Arginyl-Tyrosine [extracellular] ⇌ H+ [cytoplasm] + Threonyl-Arginyl-Tyrosine [cytoplasm]. Transport of ThrArgtyr, Extracellular, encoded by SLC15A1 or SLC15A2.
- H+ [extracellular] + Threonyl-Asparaginyl-Tyrosine [extracellular] ⇌ H+ [cytoplasm] + Threonyl-Asparaginyl-Tyrosine [cytoplasm]. Transport of ThrAsntyr, Extracellular, encoded by SLC15A1 or SLC15A2.
- H+ [extracellular] + Threonyl-Glutaminyl-Glutamate [extracellular] ⇌ H+ [cytoplasm] + Threonyl-Glutaminyl-Glutamate [cytoplasm]. Transport of ThrGlnGlu, Extracellular, encoded by SLC15A1 or SLC15A2.
- H+ [extracellular] + Threonyl-Glutaminyl-Tyrosine [extracellular] ⇌ H+ [cytoplasm] + Threonyl-Glutaminyl-Tyrosine [cytoplasm]. Transport of ThrGlntyr, Extracellular, encoded by SLC15A1 or SLC15A2.
- H+ [extracellular] + Threonyl-Histidinyl-Histidine [extracellular] ⇌ H+ [cytoplasm] + Threonyl-Histidinyl-Histidine [cytoplasm]. Transport of ThrHisHis, Extracellular, encoded by SLC15A1 or SLC15A2.
- H+ [extracellular] + Threonyl-Isoleucyl-Arginine [extracellular] ⇌ H+ [cytoplasm] + Threonyl-Isoleucyl-Arginine [cytoplasm]. Transport of ThrIleArg, Extracellular, encoded by SLC15A1 or SLC15A2.
- H+ [extracellular] + Threonyl-Methionyl-Arginine [extracellular] ⇌ H+ [cytoplasm] + Threonyl-Methionyl-Arginine [cytoplasm]. Transport of ThrMetArg, Extracellular, encoded by SLC15A1 or SLC15A2.
- ATP [cytoplasm] + H2O [cytoplasm] + L-Threonate [cytoplasm] → ADP [cytoplasm] + H+ [cytoplasm] + Orthophosphate [cytoplasm] + L-Threonate [extracellular]. Transport of L-Threonate by Active Transport, no gene assigned. It is of interest therefore that Ortwerth et al.19 demonstrated the rapid transport of another sugar alcohol (threitol) out of the lens in vitro.
- H+ [extracellular] + Threonyl-Phenylalanyl-Arginine [extracellular] ⇌ H+ [cytoplasm] + Threonyl-Phenylalanyl-Arginine [cytoplasm]. Transport of ThrPheArg, Extracellular, encoded by SLC15A1 or SLC15A2.
- H+ [extracellular] + Threonyl-Seryl-Arginine [extracellular] ⇌ H+ [cytoplasm] + Threonyl-Seryl-Arginine [cytoplasm]. Transport of ThrSerArg, Extracellular, encoded by SLC15A1 or SLC15A2.
- H+ [extracellular] + Threonyl-Threonyl-Arginine [extracellular] ⇌ H+ [cytoplasm] + Threonyl-Threonyl-Arginine [cytoplasm]. Transport of ThrThrArg, Extracellular, encoded by SLC15A1 or SLC15A2.
- H+ [extracellular] + Threonyl-Tyrosyl-Methionine [extracellular] ⇌ H+ [cytoplasm] + Threonyl-Tyrosyl-Methionine [cytoplasm]. Transport of ThrtyrMet, Extracellular, encoded by SLC15A1 or SLC15A2.
- Thymidine [extracellular] → Thymidine [cytoplasm]. Thymd transport, encoded by SLC29A2 or SLC29A1.
- 2 Sodium [extracellular] + Taurohyocholic acid; N-(3alpha,6alpha,7alpha-Trihydroxy-5beta-cholan-24-oyl)taurine [extracellular] → 2 Sodium [cytoplasm] + Taurohyocholic acid; N-(3alpha,6alpha,7alpha-Trihydroxy-5beta-cholan-24-oyl)taurine [cytoplasm]. Taurohyocholic acid transport via sodium cotransport, encoded by ((SLC10A1)) or ((SLC10A2)). The Na+-taurocholic acid co-transporting polypeptide (NTCP; SLC10A1) is one of the main transporters on the sinusoidal membrane of the hepatocytes. The apical sodium dependent bile acid transporter (ASBT; SLC10A2) is the major transporter on the brush border membrane of  the ileal enterocyte. AH
- Tiglyl Glycine [cytoplasm] → Tiglyl Glycine [extracellular]. Transport of Tiglylglycine, Extracellular, no gene assigned. no evidence found for such a reaction, difussion is assumed, as detected in urine (HMDB00959).
- N6,N6,N6-Trimethyl-L-Lysine [cytoplasm] ⇌ N6,N6,N6-Trimethyl-L-Lysine [extracellular]. Transport of N6, N6, N6-Trimethyl-L-Lysine, Diffusion, no gene assigned. no evidence for such reaction,diffusion is assumed.
- Tolbutamide [extracellular] ⇌ Tolbutamide [cytoplasm]. Xenobiotic transport, no gene assigned. unknown mechanism, related cyp P450 metabolism reactions NJ
- Trehalose [extracellular] ⇌ Trehalose [cytoplasm]. Transport of Trehalose, Reversible, no gene assigned.
- Triiodothyronine Sulfate [cytoplasm] → Triiodothyronine Sulfate [extracellular]. Triiodothyronine sulfate transport (diffusion), no gene assigned. SAB excretion
- H+ [extracellular] + Tryptophanyl-Alanyl-Proline [extracellular] ⇌ H+ [cytoplasm] + Tryptophanyl-Alanyl-Proline [cytoplasm]. Transport of TrpAlaPro, Extracellular, encoded by SLC15A1 or SLC15A2.
- H+ [extracellular] + Tryptophanyl-Arginyl-Alanine [extracellular] ⇌ H+ [cytoplasm] + Tryptophanyl-Arginyl-Alanine [cytoplasm]. Transport of TrpArgAla, Extracellular, encoded by SLC15A1 or SLC15A2.
- H+ [extracellular] + Tryptophanyl-Aspartyl-Aspartate [extracellular] ⇌ H+ [cytoplasm] + Tryptophanyl-Aspartyl-Aspartate [cytoplasm]. Transport of TrpAspAsp, Extracellular, encoded by SLC15A1 or SLC15A2.
- H+ [extracellular] + Tryptophanyl-Glutaminyl-Glutamine [extracellular] ⇌ H+ [cytoplasm] + Tryptophanyl-Glutaminyl-Glutamine [cytoplasm]. Transport of TrpGlnGln, Extracellular, encoded by SLC15A1 or SLC15A2.
- H+ [extracellular] + Tryptophanyl-Glutamyl-Glycine [extracellular] ⇌ H+ [cytoplasm] + Tryptophanyl-Glutamyl-Glycine [cytoplasm]. Transport of TrpGluGly, Extracellular, encoded by SLC15A1 or SLC15A2.
- H+ [extracellular] + Tryptophanyl-Glutamyl-Leucine [extracellular] ⇌ H+ [cytoplasm] + Tryptophanyl-Glutamyl-Leucine [cytoplasm]. Transport of TrpGluLeu, Extracellular, encoded by SLC15A1 or SLC15A2.
- H+ [extracellular] + Tryptophanyl-Glutamyl-Proline [extracellular] ⇌ H+ [cytoplasm] + Tryptophanyl-Glutamyl-Proline [cytoplasm]. Transport of TrpGluPro, Extracellular, encoded by SLC15A1 or SLC15A2.
- H+ [extracellular] + Tryptophanyl-Glutamyl-Tyrosine [extracellular] ⇌ H+ [cytoplasm] + Tryptophanyl-Glutamyl-Tyrosine [cytoplasm]. Transport of TrpGlutyr, Extracellular, encoded by SLC15A1 or SLC15A2.
- H+ [extracellular] + Tryptophanyl-Glycyl-Aspartate [extracellular] ⇌ H+ [cytoplasm] + Tryptophanyl-Glycyl-Aspartate [cytoplasm]. Transport of TrpGlyAsp, Extracellular, encoded by SLC15A1 or SLC15A2.
- H+ [extracellular] + Tryptophanyl-Glycyl-Leucine [extracellular] ⇌ H+ [cytoplasm] + Tryptophanyl-Glycyl-Leucine [cytoplasm]. Transport of TrpGlyLeu, Extracellular, encoded by SLC15A1 or SLC15A2.
- H+ [extracellular] + Tryptophanyl-Glycyl-Phenylalanine [extracellular] ⇌ H+ [cytoplasm] + Tryptophanyl-Glycyl-Phenylalanine [cytoplasm]. Transport of TrpGlyPhe, Extracellular, encoded by SLC15A1 or SLC15A2.
- H+ [extracellular] + Tryptophanyl-Glycyl-Valine [extracellular] ⇌ H+ [cytoplasm] + Tryptophanyl-Glycyl-Valine [cytoplasm]. Transport of TrpGlyVal, Extracellular, encoded by SLC15A1 or SLC15A2.
- H+ [extracellular] + Tryptophanyl-Histidyl-Methionine [extracellular] ⇌ H+ [cytoplasm] + Tryptophanyl-Histidyl-Methionine [cytoplasm]. Transport of TrpHisMet, Extracellular, encoded by SLC15A1 or SLC15A2.
- H+ [extracellular] + Tryptophanyl-Isoleucyl-Lysine [extracellular] ⇌ H+ [cytoplasm] + Tryptophanyl-Isoleucyl-Lysine [cytoplasm]. Transport of TrpIleLys, Extracellular, encoded by SLC15A1 or SLC15A2.
- H+ [extracellular] + Tryptophanyl-Isoleucyl-Tryptophan [extracellular] ⇌ H+ [cytoplasm] + Tryptophanyl-Isoleucyl-Tryptophan [cytoplasm]. Transport of TrpIleTrp, Extracellular, encoded by SLC15A1 or SLC15A2.
- H+ [extracellular] + Tryptophanyl-Leucyl-Valine [extracellular] ⇌ H+ [cytoplasm] + Tryptophanyl-Leucyl-Valine [cytoplasm]. Transport of TrpLeuVal, Extracellular, encoded by SLC15A1 or SLC15A2.
- H+ [extracellular] + Tryptophanyl-Lysine [extracellular] ⇌ H+ [cytoplasm] + Tryptophanyl-Lysine [cytoplasm]. Transport of TrpLys, Extracellular, encoded by SLC15A1 or SLC15A2.
- H+ [extracellular] + Tryptophanyl-Methionyl-Arginine [extracellular] ⇌ H+ [cytoplasm] + Tryptophanyl-Methionyl-Arginine [cytoplasm]. Transport of TrpMetArg, Extracellular, encoded by SLC15A1 or SLC15A2.
- H+ [extracellular] + Tryptophanyl-Methionyl-Valine [extracellular] ⇌ H+ [cytoplasm] + Tryptophanyl-Methionyl-Valine [cytoplasm]. Transport of TrpMetVal, Extracellular, encoded by SLC15A1 or SLC15A2.
- H+ [extracellular] + Tryptophanyl-Phenylalanine [extracellular] ⇌ H+ [cytoplasm] + Tryptophanyl-Phenylalanine [cytoplasm]. Transport of TrpPhe, Extracellular, encoded by SLC15A1 or SLC15A2.
- H+ [extracellular] + Tryptophanyl-Prolyl-Glycine [extracellular] ⇌ H+ [cytoplasm] + Tryptophanyl-Prolyl-Glycine [cytoplasm]. Transport of TrpProGly, Extracellular, encoded by SLC15A1 or SLC15A2.
- H+ [extracellular] + Tryptophanyl-Prolyl-Leucine [extracellular] ⇌ H+ [cytoplasm] + Tryptophanyl-Prolyl-Leucine [cytoplasm]. Transport of TrpProLeu, Extracellular, encoded by SLC15A1 or SLC15A2.
- H+ [extracellular] + Tryptophanyl-Prolyl-Valine [extracellular] ⇌ H+ [cytoplasm] + Tryptophanyl-Prolyl-Valine [cytoplasm]. Transport of TrpProVal, Extracellular, encoded by SLC15A1 or SLC15A2.
- H+ [extracellular] + Tryptophanyl-Seryl-Tyrosine [extracellular] ⇌ H+ [cytoplasm] + Tryptophanyl-Seryl-Tyrosine [cytoplasm]. Transport of TrpSertyr, Extracellular, encoded by SLC15A1 or SLC15A2.
- H+ [extracellular] + Tryptophanyl-Threonyl-Glutamate [extracellular] ⇌ H+ [cytoplasm] + Tryptophanyl-Threonyl-Glutamate [cytoplasm]. Transport of TrpThrGlu, Extracellular, encoded by SLC15A1 or SLC15A2.
- H+ [extracellular] + Tryptophanyl-Threonyl-Isoleucine [extracellular] ⇌ H+ [cytoplasm] + Tryptophanyl-Threonyl-Isoleucine [cytoplasm]. Transport of TrpThrIle, Extracellular, encoded by SLC15A1 or SLC15A2.
- H+ [extracellular] + Tryptophanyl-Threonyl-Tyrosine [extracellular] ⇌ H+ [cytoplasm] + Tryptophanyl-Threonyl-Tyrosine [cytoplasm]. Transport of TrpThrtyr, Extracellular, encoded by SLC15A1 or SLC15A2.
- H+ [extracellular] + Tryptophanyl-Tyrosyl-Glutamine [extracellular] ⇌ H+ [cytoplasm] + Tryptophanyl-Tyrosyl-Glutamine [cytoplasm]. Transport of TrptyrGln, Extracellular, encoded by SLC15A1 or SLC15A2.
- H+ [extracellular] + Tryptophanyl-Tyrosyl-Tyrosine [extracellular] ⇌ H+ [cytoplasm] + Tryptophanyl-Tyrosyl-Tyrosine [cytoplasm]. Transport of Trptyrtyr, Extracellular, encoded by SLC15A1 or SLC15A2.
- H+ [extracellular] + Tryptophanyl-Valyl-Aspartate [extracellular] ⇌ H+ [cytoplasm] + Tryptophanyl-Valyl-Aspartate [cytoplasm]. Transport of TrpValAsp, Extracellular, encoded by SLC15A1 or SLC15A2.
- H+ [cytoplasm] + Tryptamine [cytoplasm] ⇌ H+ [extracellular] + Tryptamine [extracellular]. Tryptaminium Transport, Cytosol, encoded by SLC29A4. Also known as PMAT.
- ATP [cytoplasm] + H2O [cytoplasm] + Testosterone 3-Glucosiduronic Acid [cytoplasm] → ADP [cytoplasm] + H+ [cytoplasm] + Orthophosphate [cytoplasm] + Testosterone 3-Glucosiduronic Acid [extracellular]. Glucuronidated compound transport (EC 1.8.1.9), encoded by ABCC1. for MDR transport NJ
- Testosterone Sulfate [cytoplasm] ⇌ Testosterone Sulfate [extracellular]. Sulfonated testosterone transport, no gene assigned. unknown mechanism - presumed excretion of sulfonated testosterone NJ
- Testosterone [extracellular] ⇌ Testosterone [cytoplasm]. Testosterone transport, no gene assigned.
- ATP [cytoplasm] + H2O [cytoplasm] + 9E-Tetradecenoic Acid (N-C14:1) [cytoplasm] → ADP [cytoplasm] + H+ [cytoplasm] + Orthophosphate [cytoplasm] + 9E-Tetradecenoic Acid (N-C14:1) [extracellular]. Active Transport of Tetradecenoate (N-C14:1), no gene assigned. transport of long chain fatty acids, energy dependant. We surmised that E. coli already possesses the ability to secrete FFA via native drug efflux pumps or other transport machinery and sought to identify the genes responsible in this study such that they could be overexpressed to allow improved production of FFA.
- Thromboxane A2 [extracellular] ⇌ Thromboxane A2 [cytoplasm]. Thromboxane A2 transport, no gene assigned. unknown mechanism for transport - known to be secreted from cells - unknown mechanism or pathway, TXA2tc -> TXA2te to get to EC space NJ
- ATP [cytoplasm] + H2O [cytoplasm] + Thromboxane B2 [cytoplasm] → ADP [cytoplasm] + H+ [cytoplasm] + Orthophosphate [cytoplasm] + Thromboxane B2 [extracellular]. Transport of Thromboxane B2, no gene assigned. ATP-dependent transport of a novel thromboxane A2 receptor antagonist, [2-(4-chlorophenylsulfonylaminomethyl)indan-5-yl]acetate (Z-335) and its xenobiotic taurine conjugate (Z-335-Tau) by rat bile canalicular membrane vesicles. Thromboxane B2 transport similar to Thromboxane A2 is assumed.
- Tyramine O-Sulfate [cytoplasm] → Tyramine O-Sulfate [extracellular]. Tyramine O-sulfate transport (diffusion), no gene assigned. SAB excretion of tyramine sulfate
- Tyramine [cytoplasm] ⇌ Tyramine [extracellular]. Tyraminium Transport, Cytosol (EC 3.6.3.44), encoded by SLC22A1 or SLC22A2 or SLC22A3. OCT1 and OCT2 expressed in  liver and kidney, respectively. OCT3 broader distribution. Also known as SLC22A1-3.
- H+ [cytoplasm] + Tyramine [cytoplasm] ⇌ H+ [extracellular] + Tyramine [extracellular]. Tyraminium Proton Symport, Cytosol (EC 3.6.3.44), encoded by SLC29A4. Also known as PMAT.
- H+ [extracellular] + Tyrosyl-Alaninyl-Phenylalanine [extracellular] ⇌ H+ [cytoplasm] + Tyrosyl-Alaninyl-Phenylalanine [cytoplasm]. Transport of TyrAlaPhe, Extracellular, encoded by SLC15A1 or SLC15A2.
- H+ [extracellular] + Tyrosyl-Alanine [extracellular] ⇌ H+ [cytoplasm] + Tyrosyl-Alanine [cytoplasm]. Transport of TyrAla, Extracellular, encoded by SLC15A1 or SLC15A2.
- H+ [extracellular] + Tyrosyl-Arginyl-Glutamate [extracellular] ⇌ H+ [cytoplasm] + Tyrosyl-Arginyl-Glutamate [cytoplasm]. Transport of TyrArgGlu, Extracellular, encoded by SLC15A1 or SLC15A2.
- H+ [extracellular] + Tyrosyl-Arginyl-Serine [extracellular] ⇌ H+ [cytoplasm] + Tyrosyl-Arginyl-Serine [cytoplasm]. Transport of TyrArgSer, Extracellular, encoded by SLC15A1 or SLC15A2.
- H+ [extracellular] + Tyrosyl-Aspartyl-Arginine [extracellular] ⇌ H+ [cytoplasm] + Tyrosyl-Aspartyl-Arginine [cytoplasm]. Transport of TyrAspArg, Extracellular, encoded by SLC15A1 or SLC15A2.

Subsystem: Transport, extracellular